A KEGG organism pathway
Organism: Clavibacter seminis (Prokaryotes > Bacteria > Actinomycetota > Clavibacter)
The steps and any description are KEGG's general ones. This genome's genes are matched to them by orthology.
Only part of this genome's gene assignments is listed here.

Reaction sequence 1 (genes listed for only part of it):
(1) alpha-D-Glucose => alpha-D-Glucose 6-phosphate. Reaction R01786 or R02189 or R09085.
(2) alpha-D-Glucose 6-phosphate <=> D-Fructose 6-phosphate (R13199, EC 5.3.1.9). Catalysed by glucose-6-phosphate isomerase: KYT88_09030.
(3) D-Fructose 6-phosphate => D-Fructose 1,6-bisphosphate. ATP + D-Fructose 6-phosphate <=> ADP + D-Fructose 1,6-bisphosphate (R00756, EC 2.7.1.11). Catalysed by ATP-dependent phosphofructokinase / diphosphate-dependent phosphofructokinase: KYT88_02935.
(4) D-Fructose 1,6-bisphosphate <=> Glycerone phosphate + D-Glyceraldehyde 3-phosphate (R01068, EC 4.1.2.13). Catalysed by fructose-bisphosphate aldolase, class II: fbaA (KYT88_11585).
(5) Glycerone phosphate <=> D-Glyceraldehyde 3-phosphate. D-Glyceraldehyde 3-phosphate <=> Glycerone phosphate (R01015, EC 5.3.1.1). Catalysed by triosephosphate isomerase (TIM): KYT88_03905, tpiA (KYT88_09060).
(6) D-Glyceraldehyde 3-phosphate <=> 3-Phospho-D-glyceroyl phosphate. D-Glyceraldehyde 3-phosphate + Orthophosphate + NAD+ <=> 3-Phospho-D-glyceroyl phosphate + NADH + H+ (R01061, EC 1.2.1.12). Catalysed by glyceraldehyde 3-phosphate dehydrogenase (phosphorylating): gap (KYT88_09070).
(7) 3-Phospho-D-glyceroyl phosphate <=> 3-Phospho-D-glycerate. ATP + 3-Phospho-D-glycerate <=> ADP + 3-Phospho-D-glyceroyl phosphate (R01512, EC 2.7.2.3). Catalysed by phosphoglycerate kinase: KYT88_09065.
(8) 3-Phospho-D-glycerate <=> 2-Phospho-D-glycerate. 2-Phospho-D-glycerate <=> 3-Phospho-D-glycerate (R01518, EC 5.4.2.11). Catalysed by 2,3-bisphosphoglycerate-dependent phosphoglycerate mutase: KYT88_12905.
(9) 2-Phospho-D-glycerate <=> Phosphoenolpyruvate. 2-Phospho-D-glycerate <=> Phosphoenolpyruvate + H2O (R00658, EC 4.2.1.11). Catalysed by enolase 1/2/3: eno (KYT88_11780).
(10) Phosphoenolpyruvate => Pyruvate. ATP + Pyruvate <=> ADP + Phosphoenolpyruvate (R00200, EC 2.7.1.40). Catalysed by pyruvate kinase: pyk (KYT88_09145).

Reaction sequence 2:
(1) beta-D-Glucose 6-phosphate => D-Glucono-1,5-lactone 6-phosphate. beta-D-Glucose 6-phosphate + NADP+ <=> D-Glucono-1,5-lactone 6-phosphate + NADPH + H+ (R02736, EC 1.1.1.363, 1.1.1.49). Catalysed by glucose-6-phosphate 1-dehydrogenase: KYT88_05570, KYT88_07885, zwf (KYT88_09035). Alternatively: beta-D-Glucose 6-phosphate + NAD+ <=> D-Glucono-1,5-lactone 6-phosphate + NADH + H+ (R10907, EC 1.1.1.363). Catalysed by glucose-6-phosphate 1-dehydrogenase: KYT88_05570, KYT88_07885, zwf.
(2) D-Glucono-1,5-lactone 6-phosphate => 6-Phospho-D-gluconate. D-Glucono-1,5-lactone 6-phosphate + H2O <=> 6-Phospho-D-gluconate (R02035, EC 3.1.1.31). Catalysed by 6-phosphogluconolactonase: pgl (KYT88_09045).
(3) 6-Phospho-D-gluconate => D-Ribulose 5-phosphate. 6-Phospho-D-gluconate + NADP+ <=> D-Ribulose 5-phosphate + CO2 + NADPH + H+ (R01528, EC 1.1.1.44). Catalysed by 6-phosphogluconate dehydrogenase: gnd (KYT88_00015), gndA (KYT88_11825). Alternatively: 6-Phospho-D-gluconate + NAD+ <=> D-Ribulose 5-phosphate + CO2 + NADH + H+ (R10221, EC 1.1.1.343). Catalysed by 6-phosphogluconate dehydrogenase: gnd, gndA.

Reaction sequence 3:
(1) D-Ribulose 5-phosphate + Formaldehyde <=> D-arabino-Hex-3-ulose 6-phosphate (R05338, EC 4.1.2.43). Catalysed by 3-hexulose-6-phosphate synthase: hxlA (KYT88_05840).
(2) D-arabino-Hex-3-ulose 6-phosphate <=> D-Fructose 6-phosphate (R05339, EC 5.3.1.27). Catalysed by 6-phospho-3-hexuloisomerase: hxlB (KYT88_05845).
(3) D-Fructose 6-phosphate => D-Fructose 1,6-bisphosphate. Reaction R00756 (KYT88_02935), as in step 3 of reaction sequence 1.
(4) D-Fructose 1,6-bisphosphate <=> D-Glyceraldehyde 3-phosphate. Reaction R01068 (fbaA), as in step 4 of reaction sequence 1.

Reaction sequence 4 (genes listed for only part of it):
(1) D-Fructose 6-phosphate + D-Glyceraldehyde 3-phosphate <=> D-Erythrose 4-phosphate + D-Xylulose 5-phosphate (R01067, EC 2.2.1.1). Catalysed by transketolase: tkt (KYT88_09020).
(2) D-Erythrose 4-phosphate + D-Fructose 6-phosphate <=> Sedoheptulose 7-phosphate + D-Glyceraldehyde 3-phosphate. Sedoheptulose 7-phosphate + D-Glyceraldehyde 3-phosphate <=> D-Erythrose 4-phosphate + D-Fructose 6-phosphate (R08575, EC 2.2.1.2). Catalysed by transaldolase: tal (KYT88_09025).
(3) Sedoheptulose 7-phosphate + D-Glyceraldehyde 3-phosphate <=> D-Ribose 5-phosphate + D-Xylulose 5-phosphate (R01641, EC 2.2.1.1). Catalysed by transketolase: tkt.
(4) D-Xylulose 5-phosphate <=> D-Ribulose 5-phosphate. D-Ribulose 5-phosphate <=> D-Xylulose 5-phosphate (R01529, EC 5.1.3.1). Catalysed by ribulose-phosphate 3-epimerase: rpe (KYT88_09220).
(5) D-Ribulose 5-phosphate <=> D-Ribose 5-phosphate. Reaction R01056.

Reaction sequence 5:
(1) Glycine + Lipoylprotein <=> [Protein]-S8-aminomethyldihydrolipoyllysine + CO2 (R03425, EC 1.4.4.2). Catalysed by glycine cleavage system P protein (glycine dehydrogenase): gcvP (KYT88_11435).
(2) [Protein]-S8-aminomethyldihydrolipoyllysine + Tetrahydrofolate <=> Dihydrolipoylprotein + 5,10-Methylenetetrahydrofolate + Ammonia (R04125, EC 2.1.2.10). Catalysed by glycine cleavage system T protein (aminomethyltransferase): gcvT (KYT88_11445).
(3) Dihydrolipoylprotein => Lipoylprotein. Dihydrolipoylprotein + NAD+ <=> Lipoylprotein + NADH + H+ (R03815, EC 1.8.1.4). Catalysed by dihydrolipoyl dehydrogenase: lpdA (KYT88_08520).
(4) From the substrate of step 2: Glycine + Tetrahydrofolate => Ammonia + 5,10-Methylenetetrahydrofolate. Glycine + Tetrahydrofolate + NAD+ <=> 5,10-Methylenetetrahydrofolate + Ammonia + CO2 + NADH + H+ (R01221, EC 1.4.1.27). Catalysed by glycine cleavage system P protein (glycine dehydrogenase): gcvP; dihydrolipoyl dehydrogenase: lpdA; glycine cleavage system T protein (aminomethyltransferase): gcvT; glycine cleavage system H protein: gcvH (KYT88_11440).

Reaction sequence 6:
(1) 3-Phospho-D-glycerate => 3-Phosphonooxypyruvate. 3-Phospho-D-glycerate + NAD+ <=> 3-Phosphonooxypyruvate + NADH + H+ (R01513, EC 1.1.1.95). Catalysed by D-3-phosphoglycerate dehydrogenase / 2-oxoglutarate reductase: serA (KYT88_05705).
(2) 3-Phosphonooxypyruvate => O-Phospho-L-serine. O-Phospho-L-serine + 2-Oxoglutarate <=> 3-Phosphonooxypyruvate + L-Glutamate (R04173, EC 2.6.1.52). Catalysed by phosphoserine aminotransferase: serC (KYT88_12770).
(3) O-Phospho-L-serine => L-Serine. O-Phospho-L-serine + H2O <=> L-Serine + Orthophosphate (R00582, EC 3.1.3.3). Catalysed by phosphoserine phosphatase: serB (KYT88_08950).

Reaction sequence 7:
(1) L-Serine => O-Acetyl-L-serine. L-Serine + Acetyl-CoA <=> O-Acetyl-L-serine + CoA (R00586, EC 2.3.1.30). Catalysed by serine O-acetyltransferase: KYT88_08330.
(2) O-Acetyl-L-serine + Hydrogen sulfide => L-Cysteine. O-Acetyl-L-serine + Hydrogen sulfide <=> L-Cysteine + Acetate (R00897, EC 2.5.1.47). Catalysed by cysteine synthase: cysK (KYT88_03160).

Reaction sequence 8 (genes listed for only part of it):
(1) Oxaloacetate + Acetyl-CoA <=> Citrate. Citrate + CoA <=> Acetyl-CoA + H2O + Oxaloacetate (R00351, EC 2.3.3.5). Catalysed by 2-methylcitrate synthase: KYT88_12255.
(2) Citrate => Isocitrate. Citrate <=> cis-Aconitate + H2O (R01325, EC 4.2.1.3). Catalysed by aconitate hydratase A / 2-methylisocitrate dehydratase: acnA (KYT88_08605). Then: Isocitrate <=> cis-Aconitate + H2O (R01900, EC 4.2.1.3). Catalysed by aconitate hydratase A / 2-methylisocitrate dehydratase: acnA. Alternatively: Citrate <=> Isocitrate (R01324, EC 4.2.1.3). Catalysed by aconitate hydratase A / 2-methylisocitrate dehydratase: acnA.
(3) Isocitrate => 2-Oxoglutarate. Reaction R01899 then R00268 or R00267 or R00709.

Reaction sequence 9 (genes listed for only part of it):
(1) CO2 + D-Ribulose 1,5-bisphosphate => 3-Phospho-D-glycerate. Reaction R00024.
(2) 3-Phospho-D-glycerate <=> 3-Phospho-D-glyceroyl phosphate. Reaction R01512 (KYT88_09065), as in step 7 of reaction sequence 1.
(3) 3-Phospho-D-glyceroyl phosphate <=> D-Glyceraldehyde 3-phosphate. Reaction R01061 (gap), as in step 6 of reaction sequence 1.
(4) D-Glyceraldehyde 3-phosphate <=> Glycerone phosphate. Reaction R01015 (KYT88_03905, tpiA), as in step 5 of reaction sequence 1.
(5) D-Glyceraldehyde 3-phosphate + Glycerone phosphate <=> D-Fructose 1,6-bisphosphate. Reaction R01068 (fbaA), as in step 4 of reaction sequence 1.
(6) D-Fructose 1,6-bisphosphate => D-Fructose 6-phosphate. D-Fructose 1,6-bisphosphate + H2O <=> D-Fructose 6-phosphate + Orthophosphate (R00762, EC 3.1.3.11). Catalysed by fructose-1,6-bisphosphatase II: glpX (KYT88_14245).
(7) D-Fructose 6-phosphate + D-Glyceraldehyde 3-phosphate <=> D-Erythrose 4-phosphate + D-Xylulose 5-phosphate. Reaction R01067 (tkt), as in step 1 of reaction sequence 4.
(8) D-Erythrose 4-phosphate + Glycerone phosphate => Sedoheptulose 1,7-bisphosphate. Sedoheptulose 1,7-bisphosphate <=> Glycerone phosphate + D-Erythrose 4-phosphate (R01829, EC 4.1.2.13). Catalysed by fructose-bisphosphate aldolase, class II: fbaA.
(9) From the product of step 7: D-Erythrose 4-phosphate + D-Fructose 6-phosphate <=> Sedoheptulose 7-phosphate + D-Glyceraldehyde 3-phosphate. Reaction R08575 (tal), as in step 2 of reaction sequence 4.
(10) From the product of step 8: Sedoheptulose 1,7-bisphosphate => Sedoheptulose 7-phosphate. Reaction R01845.
(11) Sedoheptulose 7-phosphate + D-Glyceraldehyde 3-phosphate <=> D-Ribose 5-phosphate + D-Xylulose 5-phosphate. Reaction R01641 (tkt), as in step 3 of reaction sequence 4.
(12) D-Ribose 5-phosphate <=> D-Ribulose 5-phosphate. Reaction R01056.
(13) From the product of step 11: D-Xylulose 5-phosphate <=> D-Ribulose 5-phosphate. Reaction R01529 (rpe), as in step 4 of reaction sequence 4.
(14) D-Ribulose 5-phosphate => D-Ribulose 1,5-bisphosphate. Reaction R01523.

Further reactions:
* Succinate <=> Fumarate. Quinone + Succinate <=> Hydroquinone + Fumarate (R02164, EC 1.3.5.1). Catalysed by succinate dehydrogenase flavoprotein subunit: sdhA (KYT88_05045); succinate dehydrogenase cytochrome b subunit: sdhC (KYT88_05055).
* Succinate <=> Succinyl-CoA. ATP + Succinate + CoA <=> ADP + Orthophosphate + Succinyl-CoA (R00405, EC 6.2.1.5). Catalysed by succinyl-CoA synthetase alpha subunit: sucD (KYT88_13250); succinyl-CoA synthetase beta subunit: sucC (KYT88_13255).
* Acetyl phosphate <=> Acetyl-CoA. Acetyl-CoA + Orthophosphate <=> CoA + Acetyl phosphate (R00230, EC 2.3.1.8). Catalysed by phosphate acetyltransferase: pta (KYT88_04620).
* Acetate => Acetyl-CoA. ATP + Acetate + CoA <=> AMP + Diphosphate + Acetyl-CoA (R00235, EC 6.2.1.1). Catalysed by acetyl-CoA synthetase: acs (KYT88_04765).
* D-Ribose 5-phosphate <=> 5-Phospho-alpha-D-ribose 1-diphosphate. ATP + D-Ribose 5-phosphate <=> AMP + 5-Phospho-alpha-D-ribose 1-diphosphate (R01049, EC 2.7.6.1). Catalysed by ribose-phosphate pyrophosphokinase: KYT88_11835.
* (Z)-But-2-ene-1,2,3-tricarboxylate <=> (2S,3R)-3-Hydroxybutane-1,2,3-tricarboxylate. (2S,3R)-3-Hydroxybutane-1,2,3-tricarboxylate <=> (Z)-But-2-ene-1,2,3-tricarboxylate + H2O (R04425, EC 4.2.1.99). Catalysed by aconitate hydratase A / 2-methylisocitrate dehydratase: acnA.
* Pyruvate => Acetyl-CoA. Pyruvate + CoA + NAD+ <=> Acetyl-CoA + CO2 + NADH + H+ (R00209, EC 1.2.1.104). Catalysed by pyruvate dehydrogenase E1 component: aceE (KYT88_08405); dihydrolipoyl dehydrogenase: lpdA; pyruvate dehydrogenase E2 component (dihydrolipoyllysine-residue acetyltransferase): sucB (KYT88_08515).
* 2-Oxoglutarate => Succinyl-CoA. 2-Oxoglutarate + CoA + NAD+ <=> Succinyl-CoA + CO2 + NADH + H+ (R08549, EC 1.2.1.105). Catalysed by dihydrolipoyl dehydrogenase: lpdA.
* alpha-D-Glucose 6-phosphate <=> beta-D-Fructose 6-phosphate (R02740, EC 5.3.1.9). Catalysed by glucose-6-phosphate isomerase: KYT88_09030.
* L-Serine => Ammonia + Pyruvate. L-Serine <=> Pyruvate + Ammonia (R00220, EC 4.3.1.19). Catalysed by threonine dehydratase: ilvA (KYT88_11680).

Other genes on the map:
* prpB (KYT88_12315): methylisocitrate lyase [K03417; EC 4.1.3.30]

The pathway described above: Carbon metabolism - Clavibacter seminis
KEGG pathway csei01200
Class: Pathway map

Carbon metabolism is the most basic aspect of life. This map presents an overall view of central carbon metabolism, where the number of carbons is shown for each compound denoted by a circle, excluding a cofactor (CoA, CoM, THF, or THMPT) that is replaced by an asterisk. The map contains carbon utilization pathways of glycolysis (map00010), pentose phosphate pathway (map00030), and citrate cycle (map00020), and six known carbon fixation pathways (map00710 and map00720) as well as some pathways of methane metabolism (map00680). The six carbon fixation pathways are: (1) reductive pentose phosphate cycle (Calvin cycle) in plants and cyanobacteria that perform oxygenic photosynthesis, (2) reductive citrate cycle in photosynthetic green sulfur bacteria and some chemolithoautotrophs, (3) 3-hydroxypropionate bi-cycle in photosynthetic green nonsulfur bacteria, two variants of 4-hydroxybutyrate pathways in Crenarchaeota called (4) hydroxypropionate-hydroxybutyrate cycle and (5) dicarboxylate-hydroxybutyrate cycle, and (6) reductive acetyl-CoA pathway in methanogenic bacteria.

Modules complete in this genome:
* Serine biosynthesis, glycerate-3P => serine (M00020)
* Cysteine biosynthesis, serine => cysteine (M00021)
* Formaldehyde assimilation, ribulose monophosphate pathway (M00345)
* Citrate cycle, first carbon oxidation, oxaloacetate => 2-oxoglutarate (M00010)
* Citrate cycle, second carbon oxidation, 2-oxoglutarate => oxaloacetate (M00011)
* Glycolysis, core module involving three-carbon compounds (M00002)
* PRPP biosynthesis, ribose-5P => PRPP (M00005)
* Pentose phosphate pathway, oxidative phase, glucose-6P => ribulose-5P (M00006)
* Glycolysis (Embden-Meyerhof pathway), glucose => pyruvate (M00001)
* Pentose phosphate pathway, non-oxidative phase, fructose-6P => ribose-5P (M00007)
* Glycine cleavage system (M00621)
* Phosphate acetyltransferase-acetate kinase pathway, acetyl-CoA => acetate (M00579)
* Pyruvate oxidation, pyruvate => acetyl-CoA (M00307)
* Methylcitrate cycle (M00982)
